D-Glutamine and D-glutamate metabolism in Limosilactobacillus fermentum MTCC 8711
Subsystem of Lactobacillus fermentum MTCC 8711 (Tjmoutinho/Lactobacillus), a genome-scale metabolic model of Limosilactobacillus fermentum MTCC 8711. It holds 3 reactions and 5 genes.
The model file names no subsystems; reactions are grouped by the subsystem or pathway that their identifiers have in BiGG, VMH, KEGG or MetaCyc, so a group may be only a fragment of its pathway.

1. glutamate racemase, EC 5.1.1.3
   L-Glutamate <-> D-Glutamate  (cytosol)
   Genes: (1366052_._3_._peg_._1077 or 1366052_._3_._peg_._1078) or 1366052_._3_._peg_._1550

2. UDP-N-acetylmuramoyl-L-alanine:D-glutamate ligase(ADP-forming), EC 6.3.2.9
   ATP + D-Glutamate + UDP-N-acetylmuramoyl-L-alanine -> ADP + Phosphate + H+ + UDP-N-acetylmuramoyl-L-alanyl-D-glutamate  (cytosol)
   Genes: 1366052_._3_._peg_._1131 or 1366052_._3_._peg_._1132

3. UDP-N-acetylmuramate:L-alanine ligase (ADP-forming), EC 6.3.2.8
   ATP + L-Alanine + UDP-MurNAc -> ADP + Phosphate + H+ + UDP-N-acetylmuramoyl-L-alanine  (cytosol)

Genes: 1366052_._3_._peg_._1131, 1366052_._3_._peg_._1132, 1366052_._3_._peg_._1077, 1366052_._3_._peg_._1078, 1366052_._3_._peg_._1550